CoA synthesis in Salmonella enterica subsp enterica serovar Enteritidis str 77 1427
Subsystem of AGORA2 Salmonella enterica subsp enterica serovar Enteritidis str 77 1427, a genome-scale metabolic model of Salmonella enterica subsp enterica serovar Enteritidis str 77 1427, version 2.01. It holds 12 reactions and 11 genes.

1. 3-methyl-2-oxobutanoate hydroxymethyltransferase (MOHMT), EC 2.1.2.11
   3-methyl-2-oxobutanoate + H2O + 5,10-Methylenetetrahydrofolate → 2-Dehydropantoate + 5,6,7,8-Tetrahydrofolate  (cytosol)
   Genes: 926034.3.3305.peg

2. 2-dehydropantoate 2-reductase (DPR), EC 1.1.1.169
   2-Dehydropantoate + H+ + NADPH → NADP+ + (R)-Pantoate  (cytosol)
   Genes: 926034.3.1545.peg or 926034.3.3164.peg

3. pantothenate synthase (PANTS), EC 6.3.2.1
   beta-alanine + ATP + (R)-Pantoate → AMP + H+ + (R)-Pantothenate + Diphosphate  (cytosol)
   Genes: 926034.3.3306.peg

4. Pantothenate Kinase (PNTK), EC 2.7.1.33
   ATP + (R)-Pantothenate → D-4-Phosphopantothenate + ADP + H+  (cytosol)
   Genes: 926034.3.1705_7.peg

5. Phosphopantothenate-Cysteine Ligase (PPNCL3), EC 6.3.2.-, 6.3.2.5
   D-4-Phosphopantothenate + ATP + L-cysteine → N-((R)-4-Phosphopantothenoyl)-L-cysteine + AMP + H+ + Diphosphate  (cytosol)
   Genes: SEEE1427_RS03540

6. Phosphopantothenoylcysteine Decarboxylase (PPCDC), EC 4.1.1.36
   N-((R)-4-Phosphopantothenoyl)-L-cysteine + H+ → CO2 + Pantetheine 4-phosphate  (cytosol)
   Genes: 926034.3.4019.peg

7. Phosphopantetheine Adenylyltransferase (Ec 2.7.7.3) (PTPAT)
   ATP + H+ + Pantetheine 4-phosphate → Dephospho-CoA + Diphosphate  (cytosol)
   Genes: 926034.3.4024_15.peg

8. Dephospho Coenzyme A Kinase (DPCOAK), EC 2.7.1.24
   ATP + Dephospho-CoA → ADP + CoA + H+  (cytosol)
   Genes: 926034.3.3353_12.peg

9. ATP:Pantothenate 4-Phosphotransferase (r0578), EC 2.7.1.33
   ATP + pantetheine ⇌ ADP + H+ + Pantetheine 4-phosphate  (cytosol)
   Genes: 926034.3.1705_7.peg

10. (R)-4-Phosphopantothenate:L-Cysteine Ligase Ec:6.3.2.5 (r0671)
   D-4-Phosphopantothenate + CTP + L-cysteine → N-((R)-4-Phosphopantothenoyl)-L-cysteine + CMP + H+ + Diphosphate  (cytosol)
   Genes: 926034.3.4019.peg

11. acyl-carrier protein synthase (ACPS1), EC 2.7.8.7
   apoprotein + CoA → acyl carrier protein + H+ + adenosine 3,5-bismonophosphate(4-)  (cytosol)
   Genes: SEEE1427_RS20755

12. [acyl-carrier-protein] phosphodiesterase (ACPpds), EC 3.1.4.14
   acyl carrier protein + H2O → apoprotein + H+ + Pantetheine 4-phosphate  (cytosol)
   Genes: SEEE1427_RS09705

Genes: SEEE1427_RS20755, SEEE1427_RS09705, 926034.3.3353_12.peg, 926034.3.1545.peg, 926034.3.3164.peg, 926034.3.3305.peg, 926034.3.3306.peg, 926034.3.1705_7.peg, 926034.3.4019.peg, SEEE1427_RS03540, 926034.3.4024_15.peg